One carbon pool by folate in Clostridium sp. 26_22
Subsystem of 1896978.0 (lanl/friendlyNets), a genome-scale metabolic model of Clostridium sp. 26_22. It holds 6 reactions and 3 genes.
The model file names no subsystems; reactions are grouped by the subsystem or pathway that their identifiers have in BiGG, VMH, KEGG or MetaCyc, so a group may be only a fragment of its pathway.

- 5-10-Methylenetetrahydrofolate + NADP <-> 5-10-Methenyltetrahydrofolate + NADPH in the cytosol. 5,10-methylenetetrahydrofolate:NADP+ oxidoreductase (EC 1.5.1.5), encoded by OKZ73594.1.
- H2O + 5-10-Methenyltetrahydrofolate <-> 10-Formyltetrahydrofolate + H+ in the cytosol. 5,10-Methenyltetrahydrofolate 5-hydrolase(decyclizing) (EC 3.5.4.9), encoded by OKZ73594.1.
- Tetrahydrofolate + ATP + Formate -> ADP + Phosphate + 10-Formyltetrahydrofolate in the cytosol. Formate:tetrahydrofolate ligase (ADP-forming) (EC 6.3.4.3), encoded by OKZ75521.1.
- NADP + Tetrahydrofolate <-> NADPH + H+ + Dihydrofolate in the cytosol. 5,6,7,8-Tetrahydrofolate:NADP+ oxidoreductase (EC 1.5.1.3), encoded by OKZ74657.1.
- Dihydrofolate + NADP <-> Folate + NADPH + H+ in the cytosol. Dihydrofolate:NADP+ oxidoreductase (EC 1.5.1.3), encoded by OKZ74657.1.
- NADPH + H+ + 5-10-Methylenetetrahydrofolate -> NADP + 5-Methyltetrahydrofolate in the cytosol. 5-methyltetrahydrofolate:NADP+ oxidoreductase (EC 1.5.1.20), no gene assigned.